S47_minglc_871_04-11-2021 (andreas-wagner-uzh/community-assembly-2022): Histidine metabolism
Organism: an organism or community that the file does not name
4 reactions.
The model file names no subsystems; reactions are grouped by the subsystem or pathway that their identifiers have in BiGG, VMH, KEGG or MetaCyc, so a group may be only a fragment of its pathway.

reaction | equation | compartment | EC | gene rule | PMID
L-Histidinol:NAD+ oxidoreductase | NAD + histd → NADH + H+ + L-Histidinal | cytosol | - | - | -
L-Histidinal:NAD+ oxidoreductase | H2O + NAD + L-Histidinal → NADH + H+ + L-Histidine | cytosol | - | - | -
Imidazole acetaldehyde:NAD+ oxidoreductase | H2O + NAD + Imidazole acetaldehyde → NADH + H+ + 4-Imidazoleacetate | cytosol | - | - | -
N-Formimino-L-glutamate formiminohydrolase | H2O + N-Formimino-L-glutamate → L-Glutamate + Formamide | cytosol | - | - | -